Alanine and Aspartate Metabolism in an organism or community that the file does not name
Subsystem of A_muciniphila (behzadk/ParaGEM), a genome-scale metabolic model of an organism or community that the file does not name. It holds 4 reactions and 6 genes.
The model file names no subsystems; reactions are grouped by the subsystem or pathway that their identifiers have in BiGG, VMH, KEGG or MetaCyc, so a group may be only a fragment of its pathway.

reaction | equation | compartment | EC | gene rule | PMID
ALAR: Alanine racemase | L-Alanine <-> D-Alanine | cytosol | 5.1.1.1 | ACD05664_1 or ACD05821_1 | -
ALATA_L: L-alanine transaminase | 2-Oxoglutarate + L-Alanine <-> L-Glutamate + Pyruvate | cytosol | 2.6.1.2 | ACD05589_1 | -
ASPTA: Aspartate transaminase | 2-Oxoglutarate + L-Aspartate <-> L-Glutamate + Oxaloacetate | cytosol | 2.6.1.1 | ACD05010_1 or ACD05409_1 | -
ASPO1: L-aspartate oxidase | L-Aspartate + H2O + O2 -> Hydrogen peroxide + Ammonium + Oxaloacetate | cytosol | 1.4.3.2 | ACD04905_1 | -

Genes: ACD05664_1, ACD05821_1, ACD05589_1, ACD04905_1, ACD05010_1, ACD05409_1